One subsystem of AGORA2 Roseburia nov ERR1204035, a genome-scale metabolic model of Roseburia nov ERR1204035, version 2.01: 4 reactions and 3 genes.

1. Dimethylallyltranstransferase, EC 2.5.1.1
   Dimethylallyl diphosphate + Isopentenyl diphosphate → Geranyl diphosphate + Diphosphate  (cytosol)
   Genes: ERR1204035.contigs.RAST.CDS.2283 and unknown genes
   Rhea 22411; KEGG R01658; MetaNetX MNXR97512

2. Geranyltranstransferase, EC 2.5.1.10
   Geranyl diphosphate + Isopentenyl diphosphate → Farnesyl diphosphate + Diphosphate  (cytosol)
   Genes: unknown gene and ERR1204035.contigs.RAST.CDS.2283 and unknown genes
   Rhea 19364; KEGG R02003; MetaNetX MNXR99634

3. Farnesyltranstransferase, EC 2.5.1.29
   Farnesyl diphosphate + Isopentenyl diphosphate → 2-trans,6-trans,10-trans-geranylgeranyl diphosphate(3-) + Diphosphate  (cytosol)
   Genes: ERR1204035.contigs.RAST.CDS.1574
   MetaNetX MNXR55435

4. Farnesyltranstransferase (Trans, Trans, Cis-Geranylgeranyl Diphosphate-Generating), EC 2.5.1.-
   Farnesyl diphosphate + Isopentenyl diphosphate → Diphosphate + trans,trans,cis-Geranylgeranyl diphosphate  (cytosol)
   Genes: ERR1204035.contigs.RAST.CDS.2404
   MetaNetX MNXR99666

Genes: ERR1204035.contigs.RAST.CDS.2283, ERR1204035.contigs.RAST.CDS.1574, ERR1204035.contigs.RAST.CDS.2404

Subsystem: Cholesterol metabolism